Glycerophospholipid metabolism in an organism or community that the file does not name
Subsystem of ME_matrix_GlcAer_WT (opencobra/cobratoolbox), a genome-scale metabolic model of an organism or community that the file does not name. It holds 7 reactions.
The model file names no subsystems; reactions are grouped by the subsystem or pathway that their identifiers have in BiGG, VMH, KEGG or MetaCyc, so a group may be only a fragment of its pathway.

1. Cardiolipin hydrolase (periplasm, n-C12:0) (CLPNH120pp)
   Cardiolipin (tetradodecanoyl, n-C12:0) + H2O -> H+ + 1,2-didodecanoyl-sn-glycerol 3-phosphate + Phosphatidylglycerol (didodecanoyl, n-C12:0)  (compartment p)

2. Cardiolipin hydrolase (periplasm, n-C14:0) (CLPNH140pp)
   Cardiolipin (tetratetradecanoyl, n-C14:0) + H2O -> H+ + 1,2-ditetradecanoyl-sn-glycerol 3-phosphate + Phosphatidylglycerol (ditetradecanoyl, n-C14:0)  (compartment p)

3. Cardiolipin hydrolase (periplasm, n-C14:1) (CLPNH141pp)
   Cardiolipin (tetratetradec-7-enoyl, n-C14:1) + H2O -> H+ + 1,2-ditetradec-7-enoyl-sn-glycerol 3-phosphate + Phosphatidylglycerol (ditetradec-7-enoyl, n-C14:1)  (compartment p)

4. Cardiolipin hydrolase (periplasm, n-C16:0) (CLPNH160pp)
   Cardiolipin (tetrahexadecanoyl, n-C16:0) + H2O -> H+ + 1,2-dihexadecanoyl-sn-glycerol 3-phosphate + Phosphatidylglycerol (dihexadecanoyl, n-C16:0)  (compartment p)

5. Cardiolipin hydrolase (periplasm, n-C16:1) (CLPNH161pp)
   Cardiolipin (tetrahexadec-9-enoyl, n-C16:1) + H2O -> H+ + 1,2-dihexadec-9-enoyl-sn-glycerol 3-phosphate + Phosphatidylglycerol (dihexadec-9-enoyl, n-C16:1)  (compartment p)

6. Cardiolipin hydrolase (periplasm, n-C18:0) (CLPNH180pp)
   Cardiolipin (tetraoctadecanoyl, n-C18:0) + H2O -> H+ + 1,2-dioctadecanoyl-sn-glycerol 3-phosphate + Phosphatidylglycerol (dioctadecanoyl, n-C18:0)  (compartment p)

7. Cardiolipin hydrolase (periplasm, n-C18:1) (CLPNH181pp)
   Cardiolipin (tetraoctadec-11-enoyl, n-C18:1) + H2O -> H+ + 1,2-dioctadec-11-enoyl-sn-glycerol 3-phosphate + Phosphatidylglycerol (dioctadec-11-enoyl, n-C18:1)  (compartment p)